Oxidoreduction of electron transfer metabolites in an organism or community that the file does not name
Subsystem of SRR9205599.asm1 (Gibbons-Lab/2021_microbiome_course_data), a genome-scale metabolic model of an organism or community that the file does not name. It holds 3 reactions and 4 genes.
The model file names no subsystems; reactions are grouped by the subsystem or pathway that their identifiers have in BiGG, VMH, KEGG or MetaCyc, so a group may be only a fragment of its pathway.

1. FNRR3
   Oxidized ferredoxin + Hydrogen => Reduced ferredoxin + 2 H+  (cytosol)
   Genes: k141_158_3 or k141_1_23

2. NADH dehydrogenase (ubiquinone-8 & 3.5 protons), EC 1.6.5.3
   4.5 H+ [cytosol] + Nicotinamide adenine dinucleotide - reduced [cytosol] + Ubiquinone-8 [cytosol] => 3.5 H+ [extracellular space] + Nicotinamide adenine dinucleotide [cytosol] + Ubiquinol-8 [cytosol]
   Genes: k141_158_2 and k141_158_3 and k141_158_4

3. Succinyl-coA reductase (NADPH), EC 1.2.1.76
   H+ + Nicotinamide adenine dinucleotide phosphate - reduced + Succinyl-CoA <=> Coenzyme A + Nicotinamide adenine dinucleotide phosphate + Succinic semialdehyde  (cytosol)

Genes: k141_158_3, k141_1_23, k141_158_2, k141_158_4